One subsystem of Geobacter sulfurreducens KN400 (jmcamza/biotech-strains-gems), a genome-scale metabolic model of Geobacter sulfurreducens KN400: 3 reactions and 2 genes.
The model file names no subsystems; reactions are grouped by the subsystem or pathway that their identifiers have in BiGG, VMH, KEGG or MetaCyc, so a group may be only a fragment of its pathway.

1. FMN reductase  NADPH dependent
   FMN + H+ + NADPH → NADP+ + Flavin mononucleotide reduced  (cytosol)
   Genes: WP_010943161.1

2. Menauinol oxidase  72 protons
   4 H+ [cytosol] + 0.5 O2 [cytosol] + Menaquinol 7 [cytosol] → H2O [cytosol] + 4 H+ [extracellular space] + Menaquinone 7 [cytosol]

3. NADH dehydrogenase  Menaquinone 7  no proton
   H+ + NADH + Menaquinone 7 → NAD+ + Menaquinol 7  (cytosol)
   Genes: WP_010941161.1

Genes: WP_010943161.1, WP_010941161.1

Subsystem: Membrane bioenergetics